carve_LBmedium_gram_Btheta (inestm28/BioinformaticsDissertation2022): Cysteine Metabolism
Organism: an organism or community that the file does not name
13 reactions and 27 genes.
The model file names no subsystems; reactions are grouped by the subsystem or pathway that their identifiers have in BiGG, VMH, KEGG or MetaCyc, so a group may be only a fragment of its pathway.

- 3-Sulfino-L-alanine + 2-Oxoglutarate + H+ <-> 3-Sulfinopyruvate + L-Glutamate in the cytosol. 3-sulfino-alanine transaminase (irreversible) (EC 2.6.1.1), no gene assigned. MetaNetX MNXR94980.
- Cys Gly + H2O -> L-Cysteine + Glycine in the cytosol. Alanyl aminopeptidase (cys-gly) (EC 3.4.11.1, 3.4.11.2, 3.4.11.23, 3.4.13.-, 3.4.13.18), encoded by WP_008764285.1 or WP_008766347.1 or WP_008767909.1 or (WP_008761263.1 and WP_011108453.1). Rhea 28783, 28784; KEGG R00899; MetaNetX MNXR95828.
- L-Cysteine + H2O -> Hydrogen sulfide + Ammonium + Pyruvate in the cytosol. Cysteine Desulfhydrase (EC 4.4.1.1, 4.4.1.28, 4.4.1.8), encoded by WP_008764891.1 or WP_011109125.1. Rhea 24931, 24932; KEGG R00782; MetaNetX MNXR96994.
- O-Acetyl-L-serine + Hydrogen sulfide -> Acetate + L-Cysteine + H+ in the cytosol. Cysteine synthase (EC 2.5.1.47, 2.5.1.65), encoded by WP_008767706.1 or WP_011108620.1. Rhea 14829, 14830; KEGG R00897; MetaNetX MNXR97007.
- 2-Oxoglutarate + L-Cysteine -> L-Glutamate + Mercaptopyruvate in the cytosol. Cysteine transaminase (EC 2.6.1.1, 2.6.1.3), encoded by WP_011108289.1 or WP_011108801.1. Rhea 17441, 17442; KEGG R00895, R00896; MetaNetX MNXR96990.
- 3-Sulfino-L-alanine + 2-Oxoglutarate + H+ -> 3-Sulfinopyruvate + L-Glutamate in the cytosol. ASPA2, encoded by WP_011108289.1.
- ATP + GTP + H2O + Sulfate -> Adenosine 5'-phosphosulfate + GDP + Phosphate + Diphosphate in the cytosol. Sulfate adenyltransferase (EC 2.7.7.4), encoded by WP_008760694.1 or (WP_008760694.1 and WP_011107258.1). MetaNetX MNXR104241.
- Adenosine 5'-phosphosulfate + ATP -> ADP + H+ + 3'-Phosphoadenylyl sulfate in the cytosol. Adenylyl-sulfate kinase (EC 2.7.1.25), encoded by WP_011107257.1 or WP_011107258.1 or (WP_008760694.1 and WP_011107258.1). Rhea 24152, 24153; KEGG R00509; MetaNetX MNXR95159.
- 3'-Phosphoadenylyl sulfate + Reduced thioredoxin -> 2 H+ + Adenosine 3',5'-bisphosphate + Sulfite + Oxidized thioredoxin in the cytosol. Phosphoadenylyl-sulfate reductase (thioredoxin) (EC 1.8.4.8), encoded by WP_008759608.1 or WP_008760534.1 or WP_008761158.1 or WP_008762320.1 or WP_008762996.1 or WP_008766216.1 or WP_011108214.1. KEGG R02021; MetaNetX MNXR102376.
- H2O + Adenosine 3',5'-bisphosphate -> AMP + Phosphate in the cytosol. 3',5'-bisphosphate nucleotidase (EC 3.1.3.7, 3.1.3.97), encoded by WP_008764237.1 or WP_032813481.1. Rhea 10040, 10041; KEGG R00188; MetaNetX MNXR96321.
- 5 H+ + 3 NADPH + Sulfite -> 3 H2O + Hydrogen sulfide + 3 NADP+ in the cytosol. Sulfite reductase (NADPH2) (EC 1.8.1.2), encoded by WP_062694591.1. Rhea 13801, 13802; KEGG R00858; MetaNetX MNXR104650.
- Acetyl-CoA + L-Serine <-> O-Acetyl-L-serine + CoA in the cytosol. Serine O-acetyltransferase (EC 2.3.1.30), encoded by WP_008762864.1 or WP_008765268.1 or WP_162303149.1. Rhea 24560, 24561; KEGG R00586; MetaNetX MNXR104275.
- O-Acetyl-L-serine + Reduced thioredoxin + Thiosulfate -> Acetate + L-Cysteine + H+ + Sulfite + Oxidized thioredoxin in the cytosol. Cysteine synthase  Thiosulfate (EC 2.5.1.47, 2.5.1.49, 4.2.99.8), no gene assigned. KEGG R04859; MetaNetX MNXR95636.